One subsystem of 626522.3 (emmamglass/bacterialvaginosis_interactions), a genome-scale metabolic model of Alloprevotella tannerae ATCC 51259: 14 reactions and 14 genes.
The model file names no subsystems; reactions are grouped by the subsystem or pathway that their identifiers have in BiGG, VMH, KEGG or MetaCyc, so a group may be only a fragment of its pathway.
Identifiers like bfr:BF3968 are KEGG genes, often of other species, which seem to stand in for this genome's matching genes.

reaction | equation | compartment | EC | gene rule | PMID
Rxnbwi-19.X | ATP + NAD <=> NADP + ADP + H+ | cytosol | 2.7.1.23 | bfr:BF3968 | -
NAD diphosphatase | H2O + NAD => Nicotinamide ribonucleotide + AMP + 2 H+ | cytosol | 3.6.1.22, 3.6.1.9 | pbt:ING2E5B_0323 or alq:C7Y71_003445 | -
Nicotinamide ribonucleotide phosphohydrolase | H2O + Nicotinamide ribonucleotide <=> Phosphate + N-Ribosylnicotinamide | cytosol | 3.1.3.5 | pdi:BDI_1439 or alq:C7Y71_005265 | -
N-Ribosylnicotinamide:orthophosphate ribosyltransferase | N-Ribosylnicotinamide + Phosphate <=> Nicotinamide + H+ + Ribose 1-phosphate | cytosol | 2.4.2.1 | alq:C7Y71_005190 | -
Nicotinate D-ribonucleoside:orthophosphate ribosyltransferase | Nicotinate D-ribonucleoside + Phosphate <=> Niacin + H+ + Ribose 1-phosphate | cytosol | 2.4.2.1 | alq:C7Y71_005190 | -
Atp:Nicotinamide-Nucleotide Adenylyltransferase, Nucleus | ATP + Nicotinamide ribonucleotide <=> NAD + PPi | cytosol | 2.7.7.1, 2.7.7.18 | pfus:ADJ77_05160 or vbc:C5Q97_19795 | -
Nicotinamide-D-ribonucleotide amidohydrolase | H2O + Nicotinamide ribonucleotide <=> NH3 + Nicotinate ribonucleotide | cytosol | 3.5.1.42 | pru:PRU_0747 | -
Deamino-NAD+ nucleotidohydrolase | Deamido-NAD + H2O <=> Nicotinate ribonucleotide + AMP + 2 H+ | cytosol | 3.6.1.22, 3.6.1.9 | pbt:ING2E5B_0323 or alq:C7Y71_003445 | -
Nicotinate D-ribonucleotide phosphohydrolase | H2O + Nicotinate ribonucleotide => Phosphate + Nicotinate D-ribonucleoside | cytosol | 3.1.3.5 | pdi:BDI_1439 or alq:C7Y71_005265 | -
Atp:Nicotinamide-Nucleotide Adenylyltransferase, Nucleus | ATP + Nicotinate ribonucleotide => PPi + Deamido-NAD | cytosol | 2.7.7.1, 2.7.7.18 | pfus:ADJ77_05160 or vbc:C5Q97_19795 | -
Nad(+) Synthase (Glutamine-Hydrolysing) | H2O + ATP + L-Glutamine + Deamido-NAD => NAD + PPi + AMP + L-Glutamate + 2 H+ | cytosol | 6.3.5.1 | alq:C7Y71_011015 | -
6-hydroxy-3-succinoylpyridine hydrolase | 4-(6-Hydroxypyridin-3-yl)-4-oxobutanoate + H2O <=> 4-Oxobutanoate + 2,5-Dihydroxypyridine | cytosol | 3.7.1.- | ppud:DW66_0394 | -
L-Aspartate Oxidase | O2 + L-Aspartate => Iminoaspartate + H2O2 | cytosol | 1.4.3.16 | alq:C7Y71_006565 | -
Quinolinate Synthase | Glycerone-phosphate + Iminoaspartate => Quinolinate + 2 H2O + Phosphate + H+ | cytosol | 2.5.1.72 | saga:M5M_19155 or alq:C7Y71_007280 | -

Subsystem: Nicotinate and nicotinamide metabolism